A KEGG organism pathway
Organism: Falco peregrinus (peregrine falcon) (Eukaryotes > Animals > Birds > Falconiformes) (part 12 of 12)
The steps and any description are KEGG's general ones. This genome's genes are matched to them by orthology.

## Further reactions
D-Urobilinogen <=> Bilirubin beta-diglucuronide. Bilirubin beta-diglucuronide + 2 H2O + 3 Reduced acceptor <=> D-Urobilinogen + 2 D-Glucuronate + 3 Acceptor (R04979, EC 3.2.1.31). Catalysed by beta-glucuronidase: GUSB.
GA1 <=> GA2. GA1 + H2O <=> GA2 + D-Galactose (R05112, EC 3.2.1.23). Catalysed by beta-galactosidase: GLB1.
GA2 <=> Lactosylceramide. GA2 + H2O <=> Lactosylceramide + N-Acetyl-D-galactosamine (R03492, EC 3.2.1.52). Catalysed by hexosaminidase: HEXA, HEXB.
trans-3-Chloroacrylic acid <=> trans-3-Chloroallyl aldehyde. trans-3-Chloroallyl aldehyde + H2O <=> trans-3-Chloroacrylic acid + 2 H+ (R05237, EC 1.2.1.3). Catalysed by aldehyde dehydrogenase (NAD+): ALDH2.
trans-3-Chloroallyl aldehyde <=> trans-3-Chloro-2-propene-1-ol. trans-3-Chloro-2-propene-1-ol + NAD+ <=> trans-3-Chloroallyl aldehyde + NADH + H+ (R05233, EC 1.1.1.1). Catalysed by S-(hydroxymethyl)glutathione dehydrogenase / alcohol dehydrogenase: ADH5.
cis-3-Chloroacrylic acid <=> cis-3-Chloroallyl aldehyde. cis-3-Chloroallyl aldehyde + H2O <=> cis-3-Chloroacrylic acid + 2 H+ (R05238, EC 1.2.1.3). Catalysed by aldehyde dehydrogenase (NAD+): ALDH2.
cis-3-Chloroallyl aldehyde <=> cis-3-Chloro-2-propene-1-ol. cis-3-Chloro-2-propene-1-ol + NAD+ <=> cis-3-Chloroallyl aldehyde + NADH + H+ (R05234, EC 1.1.1.1). Catalysed by S-(hydroxymethyl)glutathione dehydrogenase / alcohol dehydrogenase: ADH5.
Chloroacetic acid <=> Chloroacetaldehyde. Chloroacetaldehyde + NAD+ + H2O <=> Chloroacetic acid + NADH + H+ (R05286, EC 1.2.1.3). Catalysed by aldehyde dehydrogenase (NAD+): ALDH2.
1-Phosphatidyl-1D-myo-inositol 3,5-bisphosphate <=> 1-Phosphatidyl-1D-myo-inositol 3-phosphate. ATP + 1-Phosphatidyl-1D-myo-inositol 3-phosphate <=> ADP + 1-Phosphatidyl-1D-myo-inositol 3,5-bisphosphate (R05802, EC 2.7.1.150). Catalysed by 1-phosphatidylinositol-3-phosphate 5-kinase: PIKFYVE (101923292).
Sialyl-Tn antigen <=> Tn antigen. CMP-N-acetylneuraminate + Tn antigen <=> CMP + Sialyl-Tn antigen (R05911, EC 2.4.3.3). Catalysed by alpha-N-acetylgalactosaminide alpha-2,6-sialyltransferase (sialyltransferase 7A): ST6GALNAC1.
GT1aalpha <=> GD1a. CMP-N-acetylneuraminate + GD1a <=> CMP + GT1aalpha (R05945). Catalysed by N-acetylgalactosaminide alpha-2,6-sialyltransferase (sialyltransferase 7F): ST6GALNAC6 (101919010).
GQ1balpha <=> GT1b. CMP-N-acetylneuraminate + GT1b <=> CMP + GQ1balpha (R05951). Catalysed by N-acetylgalactosaminide alpha-2,6-sialyltransferase (sialyltransferase 7F): ST6GALNAC6.
GD1a <=> GM1b. CMP-N-acetylneuraminate + GM1b <=> CMP + GD1a (R05959, EC 2.4.3.7). Catalysed by N-acetylgalactosaminide alpha-2,6-sialyltransferase (sialyltransferase 7C): ST6GALNAC3; N-acetylgalactosaminide alpha-2,6-sialyltransferase (sialyltransferase 7D): ST6GALNAC4; N-acetylgalactosaminide alpha-2,6-sialyltransferase (sialyltransferase 7E): ST6GALNAC5 (101919150); N-acetylgalactosaminide alpha-2,6-sialyltransferase (sialyltransferase 7F): ST6GALNAC6.
Forssman antigen <=> Globoside. UDP-N-acetyl-D-galactosamine + Globoside <=> UDP + Forssman antigen (R05965, EC 2.4.1.88). Catalysed by globoside alpha-N-acetylgalactosaminyltransferase: GBGT1.
Forssman antigen <=> Globoside. H2O + Forssman antigen <=> N-Acetyl-D-galactosamine + Globoside (R05966, EC 3.2.1.49). Catalysed by alpha-N-acetylgalactosaminidase: NAGA (101922362).
Sialyl-3-paragloboside <=> IV3NeuAc,III3Fuc-nLc4Cer. GDP-L-fucose + Sialyl-3-paragloboside <=> GDP + IV3NeuAc,III3Fuc-nLc4Cer (R06075, EC 2.4.1.65, 2.4.1.-). Catalysed by galactoside 3(4)-fucosyltransferase 3: FUT3; galactoside alpha-1,3-fucosyltransferase 4: FUT4; galactoside alpha-1,3-fucosyltransferase 7: FUT7 (101912310).
Fuc-Lc4Cer <=> Lc4Cer. GDP-L-fucose + Lc4Cer <=> GDP + Fuc-Lc4Cer (R06155, EC 2.4.1.65). Catalysed by galactoside 3(4)-fucosyltransferase 3: FUT3.
Type IA glycolipid <=> ALeb glycolipid. GDP-L-fucose + Type IA glycolipid <=> GDP + ALeb glycolipid (R06162, EC 2.4.1.65). Catalysed by galactoside 3(4)-fucosyltransferase 3: FUT3.
L-Allothreonine <=> Glycine. L-Allothreonine <=> Glycine + Acetaldehyde (R06171, EC 4.1.2.48). Catalysed by threonine aldolase: 101917257.
20-HETE <=> Arachidonate. Arachidonate + [Reduced NADPH---hemoprotein reductase] + Oxygen <=> 20-HETE + [Oxidized NADPH---hemoprotein reductase] + H2O (R07041, EC 1.14.14.80). Catalysed by long-chain fatty acid omega-monooxygenase: 101918289.
11H-14,15-EETA <=> 15(S)-HPETE. 15(S)-HPETE <=> 11H-14,15-EETA (R07043, EC 1.14.14.1). Catalysed by cytochrome P450 family 2 subfamily C: 101913238, 101916760; cytochrome P450 family 2 subfamily J: 101919387.
15(S)-HPETE <=> (15S)-15-Hydroxy-5,8,11-cis-13-trans-eicosatetraenoate. 2 Glutathione + 15(S)-HPETE <=> Glutathione disulfide + (15S)-15-Hydroxy-5,8,11-cis-13-trans-eicosatetraenoate + H2O (R07035, EC 1.11.1.12). Catalysed by phospholipid-hydroperoxide glutathione peroxidase: GPX4.
15(S)-HPETE <=> 15H-11,12-EETA (R07042, EC 1.14.14.1). Catalysed by cytochrome P450 family 2 subfamily C: 101913238, 101916760; cytochrome P450 family 2 subfamily J: 101919387.
15H-11,12-EETA <=> 11,12,15-THETA. 15H-11,12-EETA + H2O <=> 11,12,15-THETA (R07044, EC 1.14.14.1). Catalysed by cytochrome P450 family 2 subfamily J: 101919387.
11H-14,15-EETA <=> 11,14,15-THETA. 11H-14,15-EETA + H2O <=> 11,14,15-THETA (R07045, EC 1.14.14.1). Catalysed by cytochrome P450 family 2 subfamily J: 101919387.
19(S)-HETE <=> Arachidonate. Arachidonate + [Reduced NADPH---hemoprotein reductase] + Oxygen <=> 19(S)-HETE + [Oxidized NADPH---hemoprotein reductase] + H2O (R07046, EC 1.14.14.1, 1.14.14.80). Catalysed by cytochrome P450 family 2 subfamily J: 101919387; long-chain fatty acid omega-monooxygenase: 101918289.
9(10)-EpOME <=> Linoleate. Linoleate + Oxygen + NADPH + H+ <=> 9(10)-EpOME + NADP+ + H2O (R07055, EC 1.14.14.1). Catalysed by cytochrome P450 family 2 subfamily C: 101913238, 101916760; cytochrome P450 family 2 subfamily J: 101919387; cytochrome P450 family 3 subfamily A: 101911664, 101911836.
12(13)-EpOME <=> Linoleate. Linoleate + Oxygen + NADPH + H+ <=> 12(13)-EpOME + NADP+ + H2O (R07056, EC 1.14.14.1). Catalysed by cytochrome P450 family 2 subfamily C: 101913238, 101916760; cytochrome P450 family 2 subfamily J: 101919387; cytochrome P450 family 3 subfamily A: 101911664, 101911836.
1-(1-Alkenyl)-sn-glycero-3-phosphoethanolamine <=> O-1-Alk-1-enyl-2-acyl-sn-glycero-3-phosphoethanolamine. O-1-Alk-1-enyl-2-acyl-sn-glycero-3-phosphoethanolamine + H2O <=> 1-(1-Alkenyl)-sn-glycero-3-phosphoethanolamine + Carboxylate (R07379, EC 3.1.1.4). Catalysed by secretory phospholipase A2: PLA2G1B, 101916058, PLA2G12A, 101923379, 101923767, PLA2G12B, PLA2G10; phospholipase B1, membrane-associated: PLB1; cytosolic phospholipase A2: PLA2G4C, PLA2G4A, 101920043, 101922121, PLA2G4B, 101924845, PLA2G4E, PLA2G4F; calcium-independent phospholipase A2: PLA2G6.
1-(1-Alkenyl)-sn-glycero-3-phosphoethanolamine <=> 1-(1-Alkenyl)-sn-glycerol. 1-(1-Alkenyl)-sn-glycero-3-phosphoethanolamine + H2O <=> 1-(1-Alkenyl)-sn-glycerol + Ethanolamine phosphate (R07380, EC 3.1.4.-). Catalysed by ectonucleotide pyrophosphatase/phosphodiesterase family member 6: ENPP6 (101917197).
1-(1-Alkenyl)-sn-glycero-3-phosphoethanolamine <=> 1-(1-Alkenyl)-sn-glycero-3-phosphate. 1-(1-Alkenyl)-sn-glycero-3-phosphoethanolamine + H2O <=> 1-(1-Alkenyl)-sn-glycero-3-phosphate + Ethanolamine (R07388, EC 3.1.4.39). Catalysed by ectonucleotide pyrophosphatase/phosphodiesterase family member 2: ENPP2 (101916718); lysophospholipase D: GDPD1 (101924500).
9-cis-Retinal <=> 9-cis-Retinoic acid. 9-cis-Retinal + Oxygen + H2O <=> 9-cis-Retinoic acid + Hydrogen peroxide (R08384, EC 1.2.3.1). Catalysed by aldehyde oxidase: AOX1.
9-cis-Retinal <=> 9-cis-Retinoic acid. 9-cis-Retinal + NAD+ + H2O <=> 9-cis-Retinoic acid + NADH + H+ (R08385, EC 1.2.1.36). Catalysed by retinal dehydrogenase: ALDH1A1, ALDH1A3, ALDH1A2.
9-cis-Retinol <=> 9-cis-Retinal. 9-cis-Retinol + NADP+ <=> 9-cis-Retinal + NADPH + H+ (R08383, EC 1.1.1.-). Catalysed by retinol dehydrogenase 12: RDH12.
Allopregnanolone <=> 5alpha-Pregnane-3alpha,17alpha-diol-20-one. Allopregnanolone + [Reduced NADPH---hemoprotein reductase] + Oxygen <=> 5alpha-Pregnane-3alpha,17alpha-diol-20-one + [Oxidized NADPH---hemoprotein reductase] + H2O (R13213, EC 1.14.14.19). Catalysed by steroid 17alpha-monooxygenase / 17alpha-hydroxyprogesterone deacetylase: 101910363.
N-Acetyl-D-galactosamine <=> N-Acetyl-alpha-D-galactosamine 1-phosphate. N-Acetyl-D-galactosamine + ATP <=> N-Acetyl-alpha-D-galactosamine 1-phosphate + ADP (R08967, EC 2.7.1.157). Catalysed by N-acetylgalactosamine kinase: GALK2 (101914646).
Links Long-chain acyl-CoA and CoA. Long-chain acyl-CoA + H2O <=> Long-chain fatty acid + CoA (R09450, EC 3.1.2.2). Catalysed by acyl-coenzyme A thioesterase 7: ACOT7.
Phosphatidylinositol-3,4,5-trisphosphate <=> 1-Phosphatidyl-1D-myo-inositol 3,4-bisphosphate. Phosphatidylinositol-3,4,5-trisphosphate + H2O <=> 1-Phosphatidyl-1D-myo-inositol 3,4-bisphosphate + Orthophosphate (R09827, EC 3.1.3.36, 3.1.3.86). Catalysed by inositol polyphosphate 5-phosphatase INPP5B/F: OCRL, INPP5B; phosphatidylinositol-3,4,5-trisphosphate 5-phosphatase 1: INPP5D (101923853); phosphatidylinositol-3,4,5-trisphosphate 5-phosphatase 2: INPPL1 (101918373), 101919963; inositol polyphosphate 5-phosphatase INPP5E: INPP5E; synaptojanin: SYNJ2, SYNJ1.
Leukotriene C4 <=> Leukotriene D4. Leukotriene C4 + H2O <=> Leukotriene D4 + L-Glutamate (R09875, EC 3.4.19.14). Catalysed by gamma-glutamyltranspeptidase / glutathione hydrolase / leukotriene-C4 hydrolase: GGT1, GGT5.
2,3-Epoxymenaquinone <=> Menaquinone. 2,3-Epoxymenaquinone + Dithiothreitol <=> Menaquinone + Oxidized dithiothreitol + H2O (R09992, EC 1.17.4.4). Catalysed by vitamin-K-epoxide reductase (warfarin-sensitive): VKORC1L1.
Linamarin <=> Acetone cyanohydrin. Linamarin + H2O <=> Acetone cyanohydrin + beta-D-Glucose (R10040, EC 3.2.1.21). Catalysed by beta-glucosidase: 101914859; beta-glucosidase: GBA3.
N-Acetylaspartylglutamylglutamate <=> N-Acetylaspartylglutamate. N-Acetylaspartylglutamylglutamate + H2O <=> N-Acetylaspartylglutamate + L-Glutamate (R10688, EC 3.4.17.21). Catalysed by glutamate carboxypeptidase II (folate hydrolase 1): 101918547.
N-Acetylaspartylglutamate <=> N-Acetyl-L-aspartate. ATP + N-Acetyl-L-aspartate + L-Glutamate <=> ADP + Orthophosphate + N-Acetylaspartylglutamate (R10678, EC 6.3.2.41). Catalysed by beta-citrylglutamate/N-acetylaspartylglutamate synthase: RIMKLB.
N-Acetylaspartylglutamate <=> N-Acetyl-L-aspartate. N-Acetylaspartylglutamate + H2O <=> N-Acetyl-L-aspartate + L-Glutamate (R10687, EC 3.4.17.21). Catalysed by glutamate carboxypeptidase II (folate hydrolase 1): 101918547.
Very-long-chain (3R)-3-hydroxyacyl-CoA <=> Very-long-chain 3-oxoacyl-CoA. Very-long-chain (3R)-3-hydroxyacyl-CoA + NADP+ <=> Very-long-chain 3-oxoacyl-CoA + NADPH + H+ (R10826, EC 1.1.1.330). Catalysed by 17beta-estradiol 17-dehydrogenase / very-long-chain 3-oxoacyl-CoA reductase: HSD17B12.
Very-long-chain (3R)-3-hydroxyacyl-CoA <=> Very-long-chain trans-2,3-dehydroacyl-CoA. Very-long-chain (3R)-3-hydroxyacyl-CoA <=> Very-long-chain trans-2,3-dehydroacyl-CoA + H2O (R10827, EC 4.2.1.134). Catalysed by very-long-chain (3R)-3-hydroxyacyl-CoA dehydratase: HACD4 (101913688), HACD3 (101913832), HACD1 (101917611), HACD2 (101924533).
1-Phosphatidyl-1D-myo-inositol 3,5-bisphosphate <=> 1-Phosphatidyl-1D-myo-inositol 5-phosphate. 1-Phosphatidyl-1D-myo-inositol 3,5-bisphosphate + H2O <=> 1-Phosphatidyl-1D-myo-inositol 5-phosphate + Orthophosphate (R10928, EC 3.1.3.95). Catalysed by myotubularin: MTM1; myotubularin-related protein 1/2: MTMR1 (101917345), MTMR2 (101922927); myotubularin-related protein 3/4: MTMR4 (101911214), MTMR3 (101915031); myotubularin-related protein 6/7/8: MTMR8 (101911389), MTMR6 (101912718), MTMR7 (101916945); myotubularin-related protein 14: MTMR14 (101911308).
1-Phosphatidyl-1D-myo-inositol 5-phosphate <=> 1-Phosphatidyl-D-myo-inositol 4,5-bisphosphate. ATP + 1-Phosphatidyl-1D-myo-inositol 5-phosphate <=> ADP + 1-Phosphatidyl-D-myo-inositol 4,5-bisphosphate (R05803, EC 2.7.1.149). Catalysed by 1-phosphatidylinositol-5-phosphate 4-kinase: PIP4K2A (101917038), PIP4K2B (101919246).
(S)-2-Aminobutanoate <=> 2-Oxobutanoate. (S)-2-Aminobutanoate + 2-Oxoglutarate <=> 2-Oxobutanoate + L-Glutamate (R10991, EC 2.6.1.42). Catalysed by branched-chain amino acid aminotransferase: BCAT1.
(S)-2-Aminobutanoate <=> 2-Oxobutanoate. L-Alanine + 2-Oxobutanoate <=> Pyruvate + (S)-2-Aminobutanoate (R10992, EC 2.6.1.44). Catalysed by alanine-glyoxylate transaminase / (R)-3-amino-2-methylpropionate-pyruvate transaminase: AGXT2.
(S)-2-Aminobutanoate <=> gamma-L-Glutamyl-L-2-aminobutyrate. ATP + L-Glutamate + (S)-2-Aminobutanoate <=> ADP + Orthophosphate + gamma-L-Glutamyl-L-2-aminobutyrate (R10993, EC 6.3.2.2). Catalysed by glutamate---cysteine ligase catalytic subunit: GCLC; glutamate---cysteine ligase regulatory subunit: GCLM.
gamma-L-Glutamyl-L-2-aminobutyrate <=> Ophthalmate. ATP + gamma-L-Glutamyl-L-2-aminobutyrate + Glycine <=> ADP + Orthophosphate + Ophthalmate (R10994, EC 6.3.2.3). Catalysed by glutathione synthase: GSS.
1-Phosphatidyl-1D-myo-inositol 3,5-bisphosphate <=> 1-Phosphatidyl-1D-myo-inositol 3-phosphate. 1-Phosphatidyl-1D-myo-inositol 3,5-bisphosphate + H2O <=> 1-Phosphatidyl-1D-myo-inositol 3-phosphate + Orthophosphate (R12124, EC 3.1.3.-). Catalysed by phosphatidylinositol 3,5-bisphosphate 5-phosphatase: FIG4 (101917258).
Polyprenol <=> Dolichol. Dolichol + NADP+ <=> Polyprenol + NADPH + H+ (R12299, EC 1.3.1.94). Catalysed by 3-oxo-5-alpha-steroid 4-dehydrogenase 3 / polyprenol reductase: SRD5A3.
Dolichol <=> Dolichyl phosphate. CTP + Dolichol <=> CDP + Dolichyl phosphate (R01018, EC 2.7.1.108). Catalysed by dolichol kinase: DOLK (101910463).
Dolichol <=> Dolichal. Dolichol + NADP+ <=> Dolichal + NADPH + H+ (R13403, EC 1.1.1.441). Catalysed by polyprenol dehydrogenase [NAD(P)H]: DHRSX (101917707).
Dolichal <=> ditrans,polycis-Polyprenal. Dolichal + NADP+ <=> ditrans,polycis-Polyprenal + NADPH + H+ (R13444, EC 1.3.1.94). Catalysed by 3-oxo-5-alpha-steroid 4-dehydrogenase 3 / polyprenol reductase: SRD5A3.
C22972 <=> C22966 + Hexadecanoic acid. C22972 + H2O <=> C22966 + Hexadecanoic acid (R12687, EC 3.-.-.-). Catalysed by GPI inositol-deacylase: PGAP1.
C22966 <=> C22967. C22966 + H2O <=> C22967 + Unsaturated fatty acid (R13395, EC 3.1.1.-). Catalysed by post-GPI attachment to proteins factor 3: PGAP3.
Daidzin <=> Daidzein. Daidzin + H2O <=> Daidzein + beta-D-Glucose (R13051, EC 3.2.1.21). Catalysed by beta-glucosidase: 101914859; beta-glucosidase: GBA3.
Type II A antigen <=> III3,IV2Fuca,IV3GalNAca-nLc4-Cer. Type II A antigen + GDP-L-fucose <=> III3,IV2Fuca,IV3GalNAca-nLc4-Cer + GDP (R13173, EC 2.4.1.65). Catalysed by galactoside 3(4)-fucosyltransferase 3: FUT3.
5alpha-Pregnane-3,20-dione <=> 5alpha-Pregnan-17alpha-ol-3,20-dione. 5alpha-Pregnane-3,20-dione + [Reduced NADPH---hemoprotein reductase] + Oxygen <=> 5alpha-Pregnan-17alpha-ol-3,20-dione + [Oxidized NADPH---hemoprotein reductase] + H2O (R13212, EC 1.14.14.19). Catalysed by steroid 17alpha-monooxygenase / 17alpha-hydroxyprogesterone deacetylase: 101910363.
(GlcN)1 (Man)3 (EtN)2 (P)2 (protein)1 (Ino-P)1 <=> (GalNAc)1 (GlcN)1 (Man)3 (EtN)2 (P)2 (protein)1 (Ino-P)1. UDP-N-acetyl-D-galactosamine + G13046 <=> UDP + G13350 (R13390). Catalysed by post-GPI attachment to proteins factor 4: PGAP4 (101916194).
Polyprenol <=> ditrans,polycis-Polyprenal. Polyprenol + NAD+ <=> ditrans,polycis-Polyprenal + NADH + H+ (R13402, EC 1.1.1.441). Catalysed by polyprenol dehydrogenase [NAD(P)H]: DHRSX.
21-Deoxycortisol <=> 11beta-Hydroxyandrost-4-ene-3,17-dione. 21-Deoxycortisol + [Reduced NADPH---hemoprotein reductase] + Oxygen <=> 11beta-Hydroxyandrost-4-ene-3,17-dione + Acetate + [Oxidized NADPH---hemoprotein reductase] + H2O (R13460, EC 1.14.14.32). Catalysed by steroid 17alpha-monooxygenase / 17alpha-hydroxyprogesterone deacetylase: 101910363.
Acyl-[acyl-carrier protein] + Malonyl-[acyl-carrier protein] <=> 3-Oxoacyl-[acyl-carrier protein] + CO2 + Acyl-carrier protein (R02768, EC 2.3.1.179). Catalysed by 3-oxoacyl-[acyl-carrier-protein] synthase II: OXSM.

## Other genes on the map
101922682: cytochrome b-c1 complex subunit Rieske, mitochondrial [K00411; EC 7.1.1.8]
CYTB (808593): cytochrome b [K00412]
101917277: cytochrome c1, heme protein, mitochondrial [K00413]
106112817: cytochrome b-c1 complex subunit 1, mitochondrial [K00414]
101919627: cytochrome b-c1 complex subunit 2, mitochondrial [K00415]
101912747: cytochrome b-c1 complex subunit 6, mitochondrial [K00416]
101913071: cytochrome b-c1 complex subunit 7 [K00417]
101914592: cytochrome b-c1 complex subunit 8 [K00418]
101912171: cytochrome b-c1 complex subunit 10 [K00420]
SCD (101910922): stearoyl-CoA desaturase [K00507; EC 1.14.19.1]
SCD5 (101920576): stearoyl-CoA desaturase 5 [K00507; EC 1.14.19.1]
B3GAT1 (101912858): beta-1,3-glucuronyltransferase 1 [K00735; EC 2.4.1.135]
101915992: galactosylgalactosylxylosylprotein 3-beta-glucuronosyltransferase 1-like [K00735; EC 2.4.1.135]
ST6GAL2 (101914140): ST6 beta-galactoside alpha-2,6-sialyltransferase 2 [K00779; EC 2.4.3.1]
ATP4A (101911437): ATPase H+/K+ transporting alpha subunit [K01542; EC 7.2.2.19]
ATP4B (101923846): ATPase H+/K+ transporting beta subunit [K01543; EC 7.2.2.19]
ATP12A (101912680): ATPase H+/K+ transporting non-gastric alpha2 subunit [K01544; EC 7.2.2.19]
GLCE (101915406): glucuronic acid epimerase [K01793; EC 5.1.3.17]
ATP8 (808590): ATP synthase F0 subunit 8 [K02125]
ATP6 (808596): ATP synthase F0 subunit 6 [K02126]
ATP5PB (101917666): ATP synthase, H+ transporting, mitochondrial Fo complex subunit B1 [K02127]
ATP5MC3 (101915786): ATP synthase, H+ transporting, mitochondrial Fo complex subunit C3 (subunit 9) [K02128]
ATP5MC1 (101916084): ATP synthase, H+ transporting, mitochondrial Fo complex subunit C1 (subunit 9) [K02128]
ATP5ME (106112189): ATP synthase, H+ transporting, mitochondrial Fo complex subunit E [K02129]
ATP5MF (101913746): ATP synthase, H+ transporting, mitochondrial Fo complex subunit F2 [K02130]
ATP5PF (101923965): ATP synthase, H+ transporting, mitochondrial Fo complex subunit F6 [K02131]
ATP5F1A (101919699): ATP synthase, H+ transporting, mitochondrial F1 complex, alpha subunit 1, cardiac muscle [K02132]
ATP5F1B (101912037): ATP synthase, H+ transporting, mitochondrial F1 complex, beta polypeptide [K02133; EC 7.1.2.2]
ATP5F1D (101916656): ATP synthase, H+ transporting, mitochondrial F1 complex, delta subunit [K02134]
ATP5F1E (101918240): ATP synthase, H+ transporting, mitochondrial F1 complex, epsilon subunit [K02135]
ATP5F1C (101924180): ATP synthase, H+ transporting, mitochondrial F1 complex, gamma polypeptide 1 [K02136]
ATP5PO (101920641): ATP synthase, H+ transporting, mitochondrial F1 complex, O subunit [K02137]
ATP5PD (101915597): ATP synthase, H+ transporting, mitochondrial Fo complex subunit [K02138]
ATP5MG (101912756): ATP synthase, H+ transporting, mitochondrial Fo complex subunit G [K02140]
ATP6V1H (101912640): ATPase H+ transporting V1 subunit H [K02144]
101914658: V-type proton ATPase catalytic subunit A-like [K02145; EC 7.1.2.2]
ATP6V1A (101919463): ATPase H+ transporting V1 subunit [K02145; EC 7.1.2.2]
ATP6V0D2 (101919609): ATPase H+ transporting V0 subunit d2 [K02146]
ATP6V0D1 (101920745): ATPase H+ transporting V0 subunit d1 [K02146]
ATP6V1B2 (101917036): ATPase H+ transporting V1 subunit B2 [K02147]
ATP6V1B1 (101922086): ATPase H+ transporting V1 subunit B1 [K02147]
ATP6V1C2 (101916477): ATPase H+ transporting V1 subunit C2 [K02148]
ATP6V1C1 (101924029): ATPase H+ transporting V1 subunit C1 [K02148]
ATP6V1D (101910272): ATPase H+ transporting V1 subunit [K02149]
ATP6V1E1 (101914050): ATPase H+ transporting V1 subunit E1 [K02150]
ATP6V1F (101921424): ATPase H+ transporting V1 subunit F [K02151]
ATP6V1G3 (101917423): ATPase H+ transporting V1 subunit G3 [K02152]
ATP6V1G1 (101922581): ATPase H+ transporting V1 subunit G1 [K02152]
101916263: V-type proton ATPase subunit e 2-like [K02153]
ATP6V0E1 (101917381): ATPase H+ transporting V0 subunit e1 [K02153]
ATP6V0A2 (101913873): ATPase H+ transporting V0 subunit a2 [K02154]
ATP6V0A1 (101917386): ATPase H+ transporting V0 subunit a1 [K02154]
TCIRG1 (101919327): T-cell immune regulator 1, ATPase H+ transporting V0 subunit a3 [K02154]
ATP6V0A4 (101921111): ATPase H+ transporting V0 subunit a4 [K02154]
ATP6V0C (101912342): ATPase H+ transporting V0 subunit c [K02155]
COX1 (808591): cytochrome c oxidase subunit I [K02256; EC 7.1.1.9]
101913347: cytochrome c oxidase assembly protein COX11, mitochondrial [K02258]
COX2 (808592): cytochrome c oxidase subunit II [K02261]
COX3 (808586): cytochrome c oxidase subunit III [K02262]
101917805: cytochrome c oxidase subunit 4 isoform 1, mitochondrial [K02263]
101917297: cytochrome c oxidase subunit 5A, mitochondrial [K02264]
101920412: cytochrome c oxidase subunit 6A1, mitochondrial [K02266]
101914101: cytochrome c oxidase subunit 6B1 [K02267]
101911613: cytochrome c oxidase subunit 6C [K02268]
COX7A2L (101918402): cytochrome c oxidase subunit 7A-related protein, mitochondrial [K02270]
101922371: cytochrome c oxidase subunit 7A2, mitochondrial [K02270]
101916936: cytochrome c oxidase subunit 7B, mitochondrial [K02271]
101915645: cytochrome c oxidase subunit 7C, mitochondrial [K02272]
GNPDA1 (101915593): glucosamine-6-phosphate deaminase 1 [K02564; EC 3.5.99.6]
GNPDA2 (101915612): glucosamine-6-phosphate deaminase 2 [K02564; EC 3.5.99.6]
NDST1 (101919577): N-deacetylase and N-sulfotransferase 1 [K02576; EC 3.5.1.-, 2.8.2.8]
NDST2 (101915190): N-deacetylase and N-sulfotransferase 2 [K02577; EC 3.5.1.-, 2.8.2.8]
NDST3 (101915418): bifunctional heparan sulfate N-deacetylase/N-sulfotransferase 3 [K02578; EC 3.5.1.-, 2.8.2.8]
NDST4 (101915116): bifunctional heparan sulfate N-deacetylase/N-sulfotransferase 4 [K02579; EC 3.5.1.-, 2.8.2.8]
SLC33A1 (101913576): solute carrier family 33 member 1 [K03372; EC 2.3.1.-]
ATP6V0B (101916767): ATPase H+ transporting V0 subunit b [K03661]
101919973: V-type proton ATPase subunit S1-like [K03662]
ST3GAL6 (101915399): ST3 beta-galactoside alpha-2,3-sialyltransferase 6 [K03792; EC 2.4.3.6]
NDUFS4 (101915592): NADH:ubiquinone oxidoreductase subunit S4 [K03937]
NDUFS6 (101915417): NADH:ubiquinone oxidoreductase subunit S6 [K03939]
NDUFV3 (101911726): NADH:ubiquinone oxidoreductase subunit V3 [K03944]
NDUFA2 (101921685): NADH:ubiquinone oxidoreductase subunit A2 [K03946]
COXFA4L2 (101914924): NDUFA4, mitochondrial complex associated like 2 [K03948]
COXFA4 (101914953): NDUFA4, mitochondrial complex associated [K03948]
NDUFA5 (101918592): NADH:ubiquinone oxidoreductase subunit A5 [K03949]
NDUFA6 (101922023): NADH:ubiquinone oxidoreductase subunit A6 [K03950]
NDUFA7 (101920789): NADH:ubiquinone oxidoreductase subunit A7 [K03951]
NDUFA8 (101920221): NADH:ubiquinone oxidoreductase subunit A8 [K03952]
NDUFA9 (101920530): NADH:ubiquinone oxidoreductase subunit A9 [K03953]
NDUFA10 (101918229): NADH:ubiquinone oxidoreductase subunit A10 [K03954]
NDUFAB1 (101922506): NADH:ubiquinone oxidoreductase subunit AB1 [K03955]
NDUFB1 (101914237): NADH:ubiquinone oxidoreductase subunit B1 [K03957]
NDUFB3 (101916631): NADH:ubiquinone oxidoreductase subunit B3 [K03959]
NDUFB5 (101913189): NADH:ubiquinone oxidoreductase subunit B5 [K03961]
NDUFB6 (101919214): NADH:ubiquinone oxidoreductase subunit B6 [K03962]
NDUFB8 (101913021): NADH:ubiquinone oxidoreductase subunit B8 [K03964]
NDUFB9 (101919907): NADH:ubiquinone oxidoreductase subunit B9 [K03965]
NDUFB10 (106112228): NADH:ubiquinone oxidoreductase subunit B10 [K03966]
GPAA1 (101917097): glycosylphosphatidylinositol anchor attachment 1 [K05289]
PIGK (101917237): phosphatidylinositol glycan anchor biosynthesis class K [K05290]
PIGS (101916780): phosphatidylinositol glycan anchor biosynthesis class S [K05291]
PIGT (101913489): phosphatidylinositol glycan anchor biosynthesis class T [K05292]
PIGU (101915769): phosphatidylinositol glycan anchor biosynthesis class U [K05293]
101923643: cytochrome c [K08738]
B4GALNT3 (101920197): beta-1,4-N-acetyl-galactosaminyltransferase 3 [K09656; EC 2.4.1.244]
B4GALNT4 (101919553): beta-1,4-N-acetyl-galactosaminyltransferase 4 [K09657; EC 2.4.1.244]
CHST8 (101919511): carbohydrate sulfotransferase 8 [K09672; EC 2.8.2.-]
CHST9 (101910955): carbohydrate sulfotransferase 9 [K09673; EC 2.8.2.-]
101921098: carbohydrate sulfotransferase 9-like [K09673; EC 2.8.2.-]
106112897: carbohydrate sulfotransferase 9-like [K09673; EC 2.8.2.-]
CHST10 (101917135): carbohydrate sulfotransferase 10 [K09674; EC 2.8.2.-]
101910435: fatty acid desaturase 1-like [K10224; EC 1.14.19.44]
FADS1 (101912001): fatty acid desaturase 1 [K10224; EC 1.14.19.44]
106112851: fatty acid desaturase 1-like [K10224; EC 1.14.19.44]
NDUFA12 (101916215): NADH:ubiquinone oxidoreductase subunit A12 [K11352]
NDUFA13 (101916559): NADH:ubiquinone oxidoreductase subunit A13 [K11353]
PDHX (101910899): pyruvate dehydrogenase complex component X [K13997]
PFKFB1 (101919190): 6-phosphofructo-2-kinase/fructose-2,6-biphosphatase 1 [K19028; EC 2.7.1.105, 3.1.3.46]
PFKFB2 (101919058): 6-phosphofructo-2-kinase/fructose-2,6-biphosphatase 2 [K19029; EC 2.7.1.105, 3.1.3.46]
PFKFB4 (101918100): 6-phosphofructo-2-kinase/fructose-2,6-bisphosphatase 4 [K19030; EC 2.7.1.105, 3.1.3.46]

Name of this pathway: Metabolic pathways - Falco peregrinus (peregrine falcon)
KEGG pathway fpg01100

## Modules complete in this genome
Steroid hormone biosynthesis, cholesterol => pregnenolone => progesterone (M00107)
C19/C18-Steroid hormone biosynthesis, pregnenolone => androstenedione => estrone (M00110)
Serine biosynthesis, glycerate-3P => serine (M00020)
GABA (gamma-Aminobutyrate) shunt (M00027)
Thyroid hormone biosynthesis, tyrosine => triiodothyronine/thyroxine (M00043)
C10-C20 isoprenoid biosynthesis, non-plant eukaryotes (M00367)
Urea cycle (M00029)
Methionine degradation (M00035)
Ubiquinone biosynthesis, eukaryotes, 4-hydroxybenzoate + polyprenyl-PP => ubiquinone (M00128)
Ascorbate biosynthesis, animals, glucose-1P => ascorbate (M00129)
Pyrimidine degradation, uracil => beta-alanine, thymine => 3-aminoisobutanoate (M00046)
De novo purine biosynthesis, PRPP + glutamine => IMP (M00048)
Adenine ribonucleotide biosynthesis, IMP => ADP,ATP (M00049)
Guanine ribonucleotide biosynthesis, IMP => GDP,GTP (M00050)
Pyrimidine ribonucleotide biosynthesis, UMP => UDP/UTP,CDP/CTP (M00052)
Inositol phosphate metabolism, PI=> PIP2 => Ins(1,4,5)P3 => Ins(1,3,4,5)P4 (M00130)
Inositol phosphate metabolism, Ins(1,3,4,5)P4 => Ins(1,3,4)P3 => myo-inositol (M00131)
Inositol phosphate metabolism, Ins(1,3,4)P3 => phytate (M00132)
Polyamine biosynthesis, arginine => ornithine => putrescine (M00134)
Lysine degradation, lysine => saccharopine => acetoacetyl-CoA (M00032)
Deoxyribonucleotide biosynthesis, ADP/GDP/CDP/UDP => dATP/dGTP/dCTP/dUTP (M00053)
Leucine degradation, leucine => acetoacetate + acetyl-CoA (M00036)
beta-Oxidation, acyl-CoA synthesis (M00086)
GABA biosynthesis, eukaryotes, putrescine => GABA (M00135)
GPI-anchor biosynthesis, core oligosaccharide (M00065)
Lactosylceramide biosynthesis (M00066)
C1-unit interconversion, eukaryotes (M00141)
NADH:ubiquinone oxidoreductase, mitochondria (M00142)
Glycosaminoglycan biosynthesis, chondroitin sulfate backbone (M00058)
Glycosaminoglycan biosynthesis, heparan sulfate backbone (M00059)
Cysteine biosynthesis, homocysteine + serine => cysteine (M00338)
Melatonin biosynthesis, animals, tryptophan => serotonin => melatonin (M00037)
Tryptophan metabolism, tryptophan => kynurenine => 2-aminomuconate (M00038)
Tyrosine degradation, tyrosine => homogentisate (M00044)
Histidine degradation, histidine => N-formiminoglutamate => glutamate (M00045)
Creatine pathway (M00047)
Succinate dehydrogenase (ubiquinone) (M00148)
Citrate cycle, first carbon oxidation, oxaloacetate => 2-oxoglutarate (M00010)
Citrate cycle, second carbon oxidation, 2-oxoglutarate => oxaloacetate (M00011)
Glycolysis, core module involving three-carbon compounds (M00002)
Gluconeogenesis, oxaloacetate => fructose-6P (M00003)
Pentose phosphate pathway (Pentose phosphate cycle) (M00004)
PRPP biosynthesis, ribose-5P => PRPP (M00005)
Pentose phosphate pathway, oxidative phase, glucose-6P => ribulose-5P (M00006)
Glycolysis (Embden-Meyerhof pathway), glucose => pyruvate (M00001)
Glutathione biosynthesis, glutamate => glutathione (M00118)
Fatty acid elongation in endoplasmic reticulum (M00415)
Pentose phosphate pathway, non-oxidative phase, fructose-6P => ribose-5P (M00007)
Citrate cycle (TCA cycle, Krebs cycle) (M00009)
Glucuronate pathway (uronate pathway) (M00014)
Proline biosynthesis, glutamate => proline (M00015)
C5 isoprenoid biosynthesis, mevalonate pathway (M00095)
Acylglycerol degradation (M00098)
Sphingosine biosynthesis (M00099)
Sphingosine degradation (M00100)
Propanoyl-CoA metabolism, propanoyl-CoA => succinyl-CoA (M00741)
Cytochrome bc1 complex respiratory unit (M00151)
UDP-Glc biosynthesis, Glc => UDP-Glc (M00549)
Betaine biosynthesis, choline => betaine (M00555)
Glycine cleavage system (M00621)
Galactose degradation, Leloir pathway, galactose => alpha-D-glucose-1P (M00632)
UDP-Gal biosynthesis, Gal => UDP-Gal (M00554)
Sulfoglycolipids biosynthesis, ceramide/1-alkyl-2-acylglycerol => sulfatide/seminolipid (M00067)
Glycosphingolipid biosynthesis, globo-series, LacCer => Gb4Cer (M00068)
Glycosphingolipid biosynthesis, ganglio series, LacCer => GT3 (M00069)
Glycosphingolipid biosynthesis, lacto-series, LacCer => Lc4Cer (M00070)
Glycosphingolipid biosynthesis, neolacto-series, LacCer => nLc4Cer (M00071)
N-glycosylation by oligosaccharyltransferase (M00072)
N-glycan biosynthesis, complex type (M00075)
Dermatan sulfate degradation (M00076)
Chondroitin sulfate degradation (M00077)
F-type ATPase, eukaryotes (M00158)
V-type ATPase, eukaryotes (M00160)
Heparan sulfate degradation (M00078)
Keratan sulfate degradation (M00079)
Fatty acid biosynthesis, initiation (M00082)
Fatty acid biosynthesis, elongation (M00083)
Pyruvate oxidation, pyruvate => acetyl-CoA (M00307)
Fatty acid elongation in mitochondria (M00085)
beta-Oxidation (M00087)
Triacylglycerol biosynthesis (M00089)
Phosphatidylcholine (PC) biosynthesis, choline => PC (M00090)
Phosphatidylcholine (PC) biosynthesis, PE => PC (M00091)
Phosphatidylethanolamine (PE) biosynthesis, ethanolamine => PE (M00092)
Ceramide biosynthesis (M00094)
beta-Oxidation, peroxisome, VLCFA (M00861)
Tetrahydrobiopterin biosynthesis, GTP => BH4 (M00842)
Arginine biosynthesis, ornithine => arginine (M00844)
Glycogen degradation, glycogen => glucose-6P (M00855)
Glycogen biosynthesis, glucose-1P => glycogen/starch (M00854)
Molybdenum cofactor biosynthesis, GTP => molybdenum cofactor (M00880)
UDP-GlcNAc biosynthesis, eukaryotes, Fru-6P => UDP-GlcNAc (M00892)
beta-Oxidation, peroxisome, tri/dihydroxycholestanoyl-CoA => choloyl/chenodeoxycholoyl-CoA (M00862)
Proline degradation, proline => glutamate (M00970)
Proline metabolism (M00972)
Guanine ribonucleotide degradation, GMP => Urate (M00959)
CMP-Neu5Ac/Neu5Gc biosynthesis, animals, UDP-GlcNAc => CMP-Neu5Ac => CMP-Neu5Gc (M00955)
Betaine metabolism, animals, betaine => glycine (M00974)
Adenine ribonucleotide degradation, AMP => Urate (M00958)
GDP-L-Fuc biosynthesis, GDP-Man => GDP-L-Fuc (M01016)
GPI-anchor remodeling (M00983)
UDP-GlcNAc biosynthesis, GlcNAc => UDP-GlcNAc (M01003)
GDP-Man biosynthesis, Man => GDP-Man (M01015)
GDP-L-Fuc biosynthesis, L-Fuc => GDP-L-Fuc (M01001)
GDP-Man biosynthesis, Fru-6P => GDP-Man (M01000)
C19-Steroid hormone biosynthesis, pregnenolone => testosterone => dihydrotestosterone (M00976)
